One subsystem of GCF_964241105.1 (pascalaldo/bigg_models_data), a genome-scale metabolic model of an organism or community that the file does not name: 13 reactions and 28 genes.
The model file names no subsystems; reactions are grouped by the subsystem or pathway that their identifiers have in BiGG, VMH, KEGG or MetaCyc, so a group may be only a fragment of its pathway.

reaction | equation | compartment | EC | gene rule | PMID
Acetate kinase | Acetate + ATP <=> Acetyl phosphate + ADP | cytosol | 2.7.2.1, 2.7.2.15 | CLOINNGCF_964241105_02325 | -
Phosphotransacetylase | Acetyl-CoA + Phosphate <=> Acetyl phosphate + CoA | cytosol | 2.3.1.8 | CLOINNGCF_964241105_02515 | -
Lactate racemase | L-Lactate <=> D-Lactate | cytosol | 5.1.2.1 | CLOINNGCF_964241105_08185 | -
D-lactate dehydrogenase | D-Lactate + NAD+ <=> H+ + NADH + Pyruvate | cytosol | 1.1.1.28 | CLOINNGCF_964241105_00890 or CLOINNGCF_964241105_17015 | -
Pyruvate formate lyase | CoA + Pyruvate => Acetyl-CoA + Formate | cytosol | 2.3.1.54 | CLOINNGCF_964241105_13405 or CLOINNGCF_964241105_13410 or CLOINNGCF_964241105_17240 or CLOINNGCF_964241105_19895 or (CLOINNGCF_964241105_09730 and CLOINNGCF_964241105_12350) or (CLOINNGCF_964241105_09735 and CLOINNGCF_964241105_12230) or (CLOINNGCF_964241105_12225 and CLOINNGCF_964241105_17235) or (CLOINNGCF_964241105_13405 and CLOINNGCF_964241105_19895) or (CLOINNGCF_964241105_14680 and CLOINNGCF_964241105_14685) | -
Acetaldehyde dehydrogenase (acetylating) | Acetaldehyde + CoA + NAD+ <=> Acetyl-CoA + H+ + NADH | cytosol | 1.2.1.10 | CLOINNGCF_964241105_03045 or CLOINNGCF_964241105_04720 | -
Sodium transport out via ABC system | ATP [cytosol] + H2O [cytosol] + Sodium [cytosol] => ADP [cytosol] + H+ [cytosol] + Sodium [extracellular space] + Phosphate [cytosol] | several | 3.6.3.15, 3.6.3.7 | CLOINNGCF_964241105_11225 or (CLOINNGCF_964241105_17355 and CLOINNGCF_964241105_17360 and CLOINNGCF_964241105_17365) | -
Oxaloacetate decarboxylase | H+ + Oxaloacetate => CO2 + Pyruvate | cytosol | 1.1.1.38, 1.1.1.40, 4.1.1.3 | CLOINNGCF_964241105_08835 | -
PANO | H2O + Methylglyoxal + NAD+ => 2 H+ + NADH + Pyruvate | cytosol | - | CLOINNGCF_964241105_09250 | -
Alcohol dehydrogenase  reverse rxn  acetaldehyde   ethanol | Acetaldehyde + H+ + NADH <=> Ethanol + NAD+ | cytosol | 1.1.1.1, 1.1.1.71 | CLOINNGCF_964241105_03045 | -
Alcohol dehydrogenase (ethanol) | Ethanol + NAD+ <=> Acetaldehyde + H+ + NADH | cytosol | 1.1.1.1, 1.1.1.71 | CLOINNGCF_964241105_04720 | -
MLG | Reduced glutathione + H+ + Methylglyoxal => S-lactoyl-glutathione | cytosol | - | CLOINNGCF_964241105_06680 or CLOINNGCF_964241105_14120 | -
SLGH | H2O + S-lactoyl-glutathione => Reduced glutathione + 2 H+ + D-Lactate | cytosol | - | CLOINNGCF_964241105_01720 | -

Subsystem: Pyruvate metabolism